Organism: Rattus norvegicus
Category: Metabolic

Summary
A triglyceride (TG, triacylglycerol, TAG, or triacylglyceride) is an ester derived from glycerol and three fatty acids. Triglycerides are the main constituents of body fat in humans and other animals, as well as vegetable fat. They are also present in the blood to enable the bidirectional transference of adipose fat and blood glucose from the liver, and are a major component of human skin oils (Wikipedia). De novo biosynthesis of triglycerides is also known as the phosphatidic acid pathway, and it is mainly associated with the liver and adipose tissue. All membrane-localized enzymes are coloured dark green in the image. First, dihydroxyacetone phosphate (or glycerone phosphate) from glycolysis is used by the cytosolic enzyme glycerol-3-phosphate dehydrogenase [NAD(+)] to synthesize sn-glycerol 3-phosphate. Second, the mitochondrial outer membrane enzyme glycerol-3-phosphate acyltransferase esterifies an acyl-group to the sn-1 position of sn-glycerol 3-phosphate to form 1-acyl-sn-glycerol 3-phosphate (lysophosphatidic acid or LPA). The next three steps are localized to the endoplasmic reticulum membrane. The enzyme 1-acyl-sn-glycerol-3-phosphate acyltransferase converts LPA into phosphatidic acid (1,2-diacyl-sn-glycerol 3-phosphate) by esterifying an acyl-group to the sn-2 position of the glycerol backbone. Next, magnesium-dependent phosphatidate phosphatase catalyzes the conversion of phosphatidic acid into diacylglycerol. Last, the enzyme diacylglycerol O-acyltransferase synthesizes triacylglycerol from diacylglycerol and a fatty acyl-CoA.

Reactions and transport
1. NADH + Dihydroxyacetone phosphate + Hydrogen Ion => NAD + Glycerol 3-phosphate; catalysed by Glycerol-3-phosphate dehydrogenase [NAD(+)], cytoplasmic (Gpd1l)
2. Isoeicosanoyl-CoA + Glycerol 3-phosphate => Coenzyme A + LPA(i-20:0/0:0); catalysed by Glycerol-3-phosphate acyltransferase 2, mitochondrial (Gpat2)
3. Transport: LPA(i-20:0/0:0) [Mitochondrial Outer Membrane] => LPA(i-20:0/0:0) [Endoplasmic Reticulum Membrane]
4. LPA(i-20:0/0:0) + Isododecanoyl-CoA => Coenzyme A + PA(i-20:0/i-12:0); catalysed by 1-acylglycerol-3-phosphate O-acyltransferase 1
5. PA(i-20:0/i-12:0) + Water => DG(i-20:0/i-12:0/0:0) + Phosphate; catalysed by Lipin 2
6. Isotetracosanoyl-CoA + DG(i-20:0/i-12:0/0:0) => Coenzyme A + TG(i-20:0/i-12:0/i-24:0); catalysed by Diacylglycerol O-acyltransferase (Dgat1)

Linked pathways
Glycolysis via Dihydroxyacetone phosphate

Proteins
Glycerol-3-phosphate dehydrogenase [NAD(+)] (Gpd1l, D3ZAP9); Glycerol-3-phosphate acyltransferase 2, mitochondrial (Gpat2, D3ZI76); 1-acylglycerol-3-phosphate O-acyltransferase 1; Lipin 2; Diacylglycerol O-acyltransferase 1 (Dgat1, Q9ERM3)

Metabolites
Coenzyme A; DG(i-20:0/i-12:0/0:0); Dihydroxyacetone phosphate; Glycerol 3-phosphate; Hydrogen Ion; Isododecanoyl-CoA; Isoeicosanoyl-CoA; Isotetracosanoyl-CoA; LPA(i-20:0/0:0); NAD; NADH; PA(i-20:0/i-12:0); Phosphate; TG(i-20:0/i-12:0/i-24:0); Water

Pathway: De Novo Triacylglycerol Biosynthesis TG(i-20:0/i-12:0/i-24:0) (SMP0107496, PW108537)